L-tryptophan degradation X (mammalian, via tryptamine) in an organism or community that the file does not name
Subsystem of Leptolyngbya_sp.O-77 (paromita98/RECONSTRUCTION-OF-GENOME-SCALE-METABOLIC-MODEL), a genome-scale metabolic model of an organism or community that the file does not name. It holds 42 reactions and 13 genes.

- H2O + NADP + 2,5-Dioxopentanoate <=> 2 H+ + 2-Oxoglutarate + NADPH in the cytosol. 2,5-dioxopentanoate:NADP+ 5-oxidoreductase (EC 1.2.1.26), encoded by NZ_AP017367_1_1610147_1608759 or NZ_AP017367_1_2937659_2939098 or NZ_AP017367_1_3377048_3378463 or NZ_AP017367_1_3406301_3404772 or NZ_AP017367_1_834829_833447.
- H2O + NAD + Acetaldehyde => 2 H+ + NADH + Acetate in the cytosol. Acetaldehyde:NAD+ oxidoreductase (EC 1.2.1.5), encoded by NZ_AP017367_1_1610147_1608759 or NZ_AP017367_1_2937653_2939086 or NZ_AP017367_1_3377051_3378466 or NZ_AP017367_1_3406301_3404772 or NZ_AP017367_1_834829_833447.
- 2 H+ + NADH + beta-Alanine <=> H2O + NAD + 3-Aminopropanal in the cytosol. 3-aminopropanal:NAD+ oxidoreductase (EC 1.2.1.5), encoded by NZ_AP017367_1_1610147_1608759 or NZ_AP017367_1_2937653_2939086 or NZ_AP017367_1_3377051_3378466 or NZ_AP017367_1_3406301_3404772 or NZ_AP017367_1_834844_833453.
- H2O + NAD + D-Glyceraldehyde => 2 H+ + NADH + Glycerate in the cytosol. D-Glyceraldehyde:NAD+ oxidoreductase (EC 1.2.1.3, 1.1.1.70), encoded by NZ_AP017367_1_1610147_1608759 or NZ_AP017367_1_2937653_2939086 or NZ_AP017367_1_3377048_3378463 or NZ_AP017367_1_3406301_3404772 or NZ_AP017367_1_834829_833447.
- H2O + NADP + 4-Aminobutanal => 2 H+ + NADPH + GABA in the cytosol. 4-Aminobutyraldehyde:NAD+ oxidoreductase (EC 1.2.1.3, 1.1.1.70), encoded by NZ_AP017367_1_1610147_1608759 or NZ_AP017367_1_2937653_2939086 or NZ_AP017367_1_3377048_3378463 or NZ_AP017367_1_3406301_3404772 or NZ_AP017367_1_834829_833447.
- H2O + O2 + Tryptamine => NH3 + H2O2 + Indoleacetaldehyde in the cytosol. Tryptamine:oxygen oxidoreductase(deaminating)(flavin-containing) (EC 1.4.3.22), encoded by NZ_AP017367_1_2337807_2335879 or NZ_AP017367_1_3913643_3914974.
- H2O + NAD + Indoleacetaldehyde <=> 2 H+ + NADH + Indoleacetate in the cytosol. Indole-3-acetaldehyde:NAD+ oxidoreductase (EC 1.2.1.3, 1.1.1.70), encoded by NZ_AP017367_1_1610147_1608759 or NZ_AP017367_1_2937653_2939086 or NZ_AP017367_1_3377048_3378463 or NZ_AP017367_1_3406301_3404772 or NZ_AP017367_1_834829_833447.
- NADP + Tryptophol <=> H+ + NADPH + Indoleacetaldehyde in the cytosol. indole-3-ethanol:NADP+ oxidoreductase (EC 1.1.1.2), encoded by NZ_AP017367_1_4647411_4644808.
- H2O + O2 + Tyramine => NH3 + H2O2 + 4-Hydroxyphenylacetaldehyde in the cytosol. Tyramine:oxygen oxidoreductase(deaminating)(flavin-containing) (EC 1.4.3.21, 1.4.3.4, 1.4.3.9), encoded by NZ_AP017367_1_2337807_2335879 or NZ_AP017367_1_3913643_3914974.
- H2O + O2 + Aminoacetone => NH3 + 2-Oxopropanal + H2O2 in the cytosol. Aminoacetone:oxygen oxidoreductase(deaminating)(flavin-containing) (EC 1.4.3.21, 1.4.3.4, 1.4.3.9), encoded by NZ_AP017367_1_2337807_2335879 or NZ_AP017367_1_3913643_3914974.
- H2O + O2 + Arterenol => NH3 + H2O2 + 3,4-Dihydroxymandelaldehyde in the cytosol. 4-[(1R)-2-Amino-1-hydroxyethyl]-1,2-benzenediol:oxygen oxidoreductase(deaminating)(flavin-containing) (EC 1.4.3.21, 1.4.3.4, 1.4.3.9), encoded by NZ_AP017367_1_2337807_2335879 or NZ_AP017367_1_3913643_3914974.
- H2O + NAD + 3,4-Dihydroxymandelaldehyde <=> 2 H+ + NADH + Dihydroxymandelic acid in the cytosol. 3,4-Dihydroxymandelaldehyde:NAD+ oxidoreductase (EC 1.2.1.5), encoded by NZ_AP017367_1_1610147_1608759 or NZ_AP017367_1_2937653_2939086 or NZ_AP017367_1_3377051_3378466 or NZ_AP017367_1_3406301_3404772 or NZ_AP017367_1_834829_833447.
- H2O + NAD + 4-Aminobutanal => 2 H+ + NADH + GABA in the cytosol. 4-aminobutanal:NAD+ 1-oxidoreductase (EC 1.2.1.19, 1.5.1.35), encoded by NZ_AP017367_1_1610147_1608759 or NZ_AP017367_1_2937653_2939086 or NZ_AP017367_1_3377048_3378463 or NZ_AP017367_1_3406301_3404772 or NZ_AP017367_1_834844_833453.
- H2O + O2 + Phenethylamine => NH3 + H2O2 + alpha-Tolualdehyde in the cytosol. Phenethylamine:oxygen oxidoreductase (deaminating) (EC 1.4.3.21, 1.4.3.4, 1.4.3.9), encoded by NZ_AP017367_1_2337807_2335879 or NZ_AP017367_1_3913643_3914974.
- H2O + O2 + Serotonin => NH3 + H2O2 + 5-Hydroxyindoleacetaldehyde in the cytosol. 5-Hydroxytryptamine:oxygen oxidoreductase(deaminating)(flavin-containing) (EC 1.4.3.21, 1.4.3.4, 1.4.3.9), encoded by NZ_AP017367_1_2337807_2335879 or NZ_AP017367_1_3913643_3914974.
- H2O + NAD + 5-Hydroxyindoleacetaldehyde <=> 2 H+ + NADH + 5-Hydroxyindoleacetate in the cytosol. 5-Hydroxyindoleacetaldehyde:NAD+ oxidoreductase (EC 1.2.1.3, 1.1.1.70), encoded by NZ_AP017367_1_1610147_1608759 or NZ_AP017367_1_2937653_2939086 or NZ_AP017367_1_3377048_3378463 or NZ_AP017367_1_3406301_3404772 or NZ_AP017367_1_834829_833447.
- H2O + O2 + L-Adrenaline => H2O2 + Methanamine + 3,4-Dihydroxymandelaldehyde in the cytosol. 4-[(1R)-1-Hydroxy-2-(methylamino)ethyl]-1,2-benzenediol:oxygen oxidoreductase(deaminating)(flavin-containing) (EC 1.4.3.21, 1.4.3.4, 1.4.3.9), encoded by NZ_AP017367_1_2337807_2335879 or NZ_AP017367_1_3913643_3914974.
- H2O + NAD + 2-Propyn-1-al <=> 2 H+ + NADH + Propynoate in the cytosol. 2-Propyn-1-al:NAD+ oxidoreductase (EC 1.2.1.3, 1.1.1.70), encoded by NZ_AP017367_1_1610147_1608759 or NZ_AP017367_1_2937653_2939086 or NZ_AP017367_1_3377048_3378463 or NZ_AP017367_1_3406301_3404772 or NZ_AP017367_1_834829_833447.
- 2 H2O + NAD + Glucurone => 3 H+ + NADH + D-Glucarate in the cytosol. D-Glucuronolactone:NAD+ oxidoreductase (EC 1.2.1.3, 1.1.1.70), encoded by NZ_AP017367_1_1610147_1608759 or NZ_AP017367_1_2937653_2939086 or NZ_AP017367_1_3377048_3378463 or NZ_AP017367_1_3406301_3404772 or NZ_AP017367_1_834829_833447.
- H2O + NAD + 4-Trimethylammoniobutanal <=> 2 H+ + NADH + gamma-butyrobetaine in the cytosol. 4-Trimethylammoniobutanal:NAD+ 1-oxidoreductase (EC 1.2.1.47), encoded by NZ_AP017367_1_1610186_1608744 or NZ_AP017367_1_2937653_2939086 or NZ_AP017367_1_3377036_3378457 or NZ_AP017367_1_3406301_3404772 or NZ_AP017367_1_834829_833447.
- H2O + NAD + 3-Oxo-2-methylpropanoate <=> 2 H+ + NADH + Methylmalonate in the cytosol. (S)-Methylmalonate semialdehyde:NAD+ oxidoreductase (EC 1.2.1.3, 1.1.1.70), encoded by NZ_AP017367_1_1610147_1608759 or NZ_AP017367_1_2937653_2939086 or NZ_AP017367_1_3377048_3378463 or NZ_AP017367_1_3406301_3404772 or NZ_AP017367_1_834829_833447.
- H2O + O2 + N-Acetylputrescine => NH3 + H2O2 + N4-Acetylaminobutanal in the cytosol. N-Acetylputrescine:oxygen oxidoreductase(deaminating)(flavin-containing) (EC 1.4.3.21, 1.4.3.4, 1.4.3.9), encoded by NZ_AP017367_1_2337807_2335879 or NZ_AP017367_1_3913643_3914974.
- H2O + NAD + N4-Acetylaminobutanal <=> 2 H+ + NADH + 4-Acetamidobutanoate in the cytosol. N4-Acetylaminobutanal:NAD+ oxidoreductase (EC 1.2.1.3, 1.1.1.70), encoded by NZ_AP017367_1_1610147_1608759 or NZ_AP017367_1_2937653_2939086 or NZ_AP017367_1_3377048_3378463 or NZ_AP017367_1_3406301_3404772 or NZ_AP017367_1_834829_833447.
- H2O + NAD + Imidazole acetaldehyde <=> 2 H+ + NADH + 4-Imidazoleacetate in the cytosol. Imidazole acetaldehyde:NAD+ oxidoreductase (EC 1.2.1.3, 1.1.1.70), encoded by NZ_AP017367_1_1610147_1608759 or NZ_AP017367_1_2937653_2939086 or NZ_AP017367_1_3377048_3378463 or NZ_AP017367_1_3406301_3404772 or NZ_AP017367_1_834829_833447.
- H2O + O2 + Dopamine => NH3 + H2O2 + Protocatechuatealdehyde in the cytosol. 4-(2-Aminoethyl)-1,2-benzenediol:oxygen oxidoreductase(deaminating)(flavin-containing) (EC 1.4.3.21, 1.4.3.4, 1.4.3.9), encoded by NZ_AP017367_1_2337807_2335879 or NZ_AP017367_1_3913643_3914974.
- H2O + NAD + Protocatechuatealdehyde <=> 2 H+ + NADH + Homoprotocatechuate in the cytosol. 3,4-Dihydroxyphenylacetaldehyde:NAD+ oxidoreductase (EC 1.2.1.5), encoded by NZ_AP017367_1_1610147_1608759 or NZ_AP017367_1_2937653_2939086 or NZ_AP017367_1_3377051_3378466 or NZ_AP017367_1_3406301_3404772 or NZ_AP017367_1_834844_833453.
- H2O + NAD + 3alpha,7alpha-Dihydroxy-5beta-cholestan-26-al <=> 2 H+ + NADH + 3alpha,7alpha-Dihydroxy-5beta-cholestanate in the cytosol. 3alpha,7alpha-Dihydroxy-5beta-cholestan-26-al:NAD+ oxidoreductase (EC 1.2.1.3, 1.1.1.70), encoded by NZ_AP017367_1_1610147_1608759 or NZ_AP017367_1_2937653_2939086 or NZ_AP017367_1_3377048_3378463 or NZ_AP017367_1_3406301_3404772 or NZ_AP017367_1_834829_833447.
- H2O + O2 + 3-Methylhistamine => NH3 + H2O2 + Methylimidazoleacetaldehyde in the cytosol. N-Methylhistamine:oxygen oxidoreductase (deaminating) (copper-containing) (EC 1.4.3.21, 1.4.3.4, 1.4.3.9), encoded by NZ_AP017367_1_2337807_2335879 or NZ_AP017367_1_3913643_3914974.
- H2O + O2 + 3-Methoxytyramine => NH3 + H2O2 + 3-Methoxy-4-hydroxyphenylacetaldehyde in the cytosol. 3-Methoxytyramine:oxygen oxidoreductase (deaminating) (copper-containing) (EC 1.4.3.21, 1.4.3.4, 1.4.3.9), encoded by NZ_AP017367_1_2337807_2335879 or NZ_AP017367_1_3913643_3914974.
- H2O + O2 + L-Normetanephrine => NH3 + H2O2 + 3-Methoxy-4-hydroxyphenylglycolaldehyde in the cytosol. L-Normetanephrine:oxygen oxidoreductase (deaminating) (copper-containing) (EC 1.4.3.21, 1.4.3.4, 1.4.3.9), encoded by NZ_AP017367_1_2337807_2335879 or NZ_AP017367_1_3913643_3914974.
- H2O + NAD + 3-Methoxy-4-hydroxyphenylglycolaldehyde <=> 2 H+ + NADH + Vanillylmandelic acid in the cytosol. 3-Methoxy-4-hydroxyphenylglycolaldehyde:NAD+ oxidoreductase (EC 1.2.1.5), encoded by NZ_AP017367_1_1610147_1608759 or NZ_AP017367_1_2937653_2939086 or NZ_AP017367_1_3377051_3378466 or NZ_AP017367_1_3406301_3404772 or NZ_AP017367_1_834829_833447.
- H2O + O2 + L-Metanephrine => H2O2 + Methanamine + 3-Methoxy-4-hydroxyphenylglycolaldehyde in the cytosol. L-Metanephrine:oxygen oxidoreductase (deaminating) (flavin-containing) (EC 1.4.3.21, 1.4.3.4, 1.4.3.9), encoded by NZ_AP017367_1_2337807_2335879 or NZ_AP017367_1_3913643_3914974.
- O2 + 3-Hydroxykynurenamine => NH3 + H2O2 + Quinoline-4,8-diol in the cytosol. 3-Hydroxykynurenamine:oxygen oxidoreductase(deaminating)(flavin-containing) (EC 1.4.3.21, 1.4.3.4, 1.4.3.9), encoded by NZ_AP017367_1_2337807_2335879 or NZ_AP017367_1_3913643_3914974.
- O2 + 5-Hydroxykynurenamine => NH3 + H2O2 + Quinoline-4,6-diol in the cytosol. 5-Hydroxykynurenamine:oxygen oxidoreductase(deaminating)(flavin-containing) (EC 1.4.3.21, 1.4.3.4, 1.4.3.9), encoded by NZ_AP017367_1_2337807_2335879 or NZ_AP017367_1_3913643_3914974.
- H2O + NAD + 2-Chloroethanal <=> 2 H+ + NADH + Chloroacetic acid in the cytosol. Chloroacetaldehyde:NAD+ oxidoreductase (EC 1.2.1.3, 1.1.1.70), encoded by NZ_AP017367_1_1610147_1608759 or NZ_AP017367_1_2937653_2939086 or NZ_AP017367_1_3377048_3378463 or NZ_AP017367_1_3406301_3404772 or NZ_AP017367_1_834829_833447.
- H2O + NAD + Perillaldehyde <=> 2 H+ + NADH + Perillic acid in the cytosol. Aldehyde:NAD+ oxidoreductase (EC 1.2.1.3, 1.1.1.70), encoded by NZ_AP017367_1_1610147_1608759 or NZ_AP017367_1_2937653_2939086 or NZ_AP017367_1_3377048_3378463 or NZ_AP017367_1_3406301_3404772 or NZ_AP017367_1_834829_833447.
- H2O + NAD + octanal <=> 2 H+ + NADH + octanoate in the cytosol. 1-octanal dehydrogenase (NAD+) (EC 1.2.1.3, 1.1.1.70), encoded by NZ_AP017367_1_1610147_1608759 or NZ_AP017367_1_2937653_2939086 or NZ_AP017367_1_3377048_3378463 or NZ_AP017367_1_3406301_3404772 or NZ_AP017367_1_834829_833447.
- H2O + NAD + 1-Octanal <=> 2 H+ + NADH + octanoate in the cytosol. fatty aldehyde dehydrogenase (EC 1.2.1.3, 1.1.1.70), encoded by NZ_AP017367_1_1610147_1608759 or NZ_AP017367_1_2937653_2939086 or NZ_AP017367_1_3377048_3378463 or NZ_AP017367_1_3406301_3404772 or NZ_AP017367_1_834829_833447.
- H2O + O2 + Didemethylcitalopram => NH3 + H2O2 + Citalopram aldehyde in the cytosol. didemethylcitalopram:oxygen oxidoreductase(deaminating)(flavin-containing) (EC 1.4.3.21, 1.4.3.4, 1.4.3.9), encoded by NZ_AP017367_1_2337807_2335879 or NZ_AP017367_1_3913643_3914974.
- H2O + O2 + Citalopram => H2O2 + (CH3)2NH + Citalopram aldehyde in the cytosol. Citalopram:oxygen oxidoreductase(deaminating)(flavin-containing) (EC 1.4.3.21, 1.4.3.4, 1.4.3.9), encoded by NZ_AP017367_1_2337807_2335879 or NZ_AP017367_1_3913643_3914974.
- H2O + O2 + Demethylcitalopram => H2O2 + Methanamine + Citalopram aldehyde in the cytosol. Demethylcitalopram:oxygen oxidoreductase(deaminating)(flavin-containing) (EC 1.4.3.21, 1.4.3.4, 1.4.3.9), encoded by NZ_AP017367_1_2337807_2335879 or NZ_AP017367_1_3913643_3914974.
- H2O + NAD + 3-Butyn-1-al <=> 2 H+ + NADH + 3-Butynoate in the cytosol. 3-Butyn-1-al:NAD+ oxidoreductase (EC 1.2.1.3, 1.1.1.70), encoded by NZ_AP017367_1_1610147_1608759 or NZ_AP017367_1_2937653_2939086 or NZ_AP017367_1_3377048_3378463 or NZ_AP017367_1_3406301_3404772 or NZ_AP017367_1_834829_833447.